Pathway: Metabolic pathways - Amycolatopsis mediterranei S699 (part 5 of 10)
KEGG pathway amm01100
Organism: Amycolatopsis mediterranei S699 (Prokaryotes > Bacteria > Actinomycetota > Amycolatopsis)
Projected from a reference pathway through KEGG orthologs, so not all of it need apply to this organism.

[Thiamine biosynthesis, prokaryotes, AIR (+ DXP/glycine) => TMP/TPP (module M00895, partly present)]
7) 4-Amino-2-methyl-5-(phosphooxymethyl)pyrimidine <=> 4-Amino-5-hydroxymethyl-2-methylpyrimidine diphosphate. ATP + 4-Amino-2-methyl-5-(phosphooxymethyl)pyrimidine <=> ADP + 4-Amino-5-hydroxymethyl-2-methylpyrimidine diphosphate (R04509, EC 2.7.4.7). Catalysed by hydroxymethylpyrimidine/phosphomethylpyrimidine kinase: AMES_8441, thiD (AMES_8443).
8) 4-Amino-5-hydroxymethyl-2-methylpyrimidine diphosphate + 2-(2-Carboxy-4-methylthiazol-5-yl)ethyl phosphate <=> Thiamin monophosphate. 4-Amino-5-hydroxymethyl-2-methylpyrimidine diphosphate + 2-(2-Carboxy-4-methylthiazol-5-yl)ethyl phosphate <=> Thiamin monophosphate + Diphosphate + CO2 (R10712, EC 2.5.1.3). Catalysed by thiamine-phosphate pyrophosphorylase: thiE (AMES_8448).
9) Thiamin monophosphate <=> Thiamin diphosphate. ATP + Thiamin monophosphate <=> ADP + Thiamin diphosphate (R00617, EC 2.7.4.16). Catalysed by thiamine-monophosphate kinase: thiL (AMES_1732), thiL (AMES_6650).

[Trehalose biosynthesis, D-glucose-1P => trehalose (module M00565, partly present)]
1) D-Glucose 1-phosphate <=> ADP-glucose. Reaction R00948 (glgC), as in step 3 of module M00854.
2) ADP-glucose <=> Amylose. Reaction R02421. No gene is listed for this step.
3) Amylose <=> Starch. Reaction R02110 (glgB, AMES_1637), as in step 5 of module M00854.
4) Starch <=> Maltodextrin. Starch + n H2O <=> (n+1) Maltodextrin (R11261, EC 3.2.1.68). Catalysed by isoamylase: glgX (AMES_2564), glgX (AMES_2567), glgX (AMES_3028).
5) Maltodextrin <=> 1-alpha-D-[(1->4)-alpha-D-Glucosyl](n-1)-alpha-D-glucopyranoside (R01824, EC 5.4.99.15). Catalysed by (1->4)-alpha-D-glucan 1-alpha-D-glucosylmutase: treY (AMES_2565).
6) 1-alpha-D-[(1->4)-alpha-D-Glucosyl](n-1)-alpha-D-glucopyranoside <=> alpha,alpha-Trehalose. 1-alpha-D-[(1->4)-alpha-D-Glucosyl](n-1)-alpha-D-glucopyranoside + H2O <=> alpha,alpha-Trehalose + Maltodextrin (R11256, EC 3.2.1.141). Catalysed by maltooligosyltrehalose trehalohydrolase: AMES_2566.

[Betaine degradation, bacteria, betaine => pyruvate (module M00975, partly present)]
1) Betaine <=> N,N-Dimethylglycine. Reaction R13016. No gene is listed for this step.
2) N,N-Dimethylglycine <=> Sarcosine. N,N-Dimethylglycine + Tetrahydrofolate + Oxygen <=> Sarcosine + 5,10-Methylenetetrahydrofolate + Hydrogen peroxide (R01564, EC 1.5.3.10). Catalysed by dimethylglycine oxidase: AMES_7436.
3) Sarcosine <=> Glycine. Sarcosine + H2O + Oxygen <=> Glycine + Formaldehyde + Hydrogen peroxide (R00610, EC 1.5.3.1). Catalysed by sarcosine oxidase, subunit alpha: soxA (AMES_7439); sarcosine oxidase, subunit beta: soxB (AMES_7441); sarcosine oxidase, subunit delta: soxD (AMES_7440); sarcosine oxidase, subunit gamma: soxG (AMES_7438). Alternatively: Sarcosine + Tetrahydrofolate + Oxygen <=> Glycine + 5,10-Methylenetetrahydrofolate + Hydrogen peroxide (R12967, EC 1.5.3.24). Catalysed by sarcosine oxidase, subunit alpha: soxA; sarcosine oxidase, subunit beta: soxB; sarcosine oxidase, subunit delta: soxD; sarcosine oxidase, subunit gamma: soxG.
4) Glycine <=> L-Serine. 5,10-Methylenetetrahydrofolate + Glycine + H2O <=> Tetrahydrofolate + L-Serine (R00945, EC 2.1.2.1). Catalysed by glycine hydroxymethyltransferase: glyA (AMES_1803), glyA (AMES_7442), glyA (AMES_8626).
5) L-Serine <=> Pyruvate. L-Serine <=> Pyruvate + Ammonia (R00220, EC 4.3.1.17, 4.3.1.19). Catalysed by L-serine dehydratase: sdaA (AMES_1805); threonine dehydratase: ilvA (AMES_1623), ilvA (AMES_3283), ilvA (AMES_5790), ilvA (AMES_7979), ilvA (AMES_8450).

[NAD biosynthesis, tryptophan => quinolinate => NAD (module M00912, partly present)]
1) L-Tryptophan <=> L-Formylkynurenine. L-Tryptophan + Oxygen <=> L-Formylkynurenine (R00678, EC 1.13.11.11). Catalysed by tryptophan 2,3-dioxygenase: AMES_6858.
2) L-Formylkynurenine <=> L-Kynurenine. Reaction R01959. No gene is listed for this step.
3) L-Kynurenine <=> 3-Hydroxy-L-kynurenine. Reaction R01960. No gene is listed for this step.
4) 3-Hydroxy-L-kynurenine <=> 3-Hydroxyanthranilate. 3-Hydroxy-L-kynurenine + H2O <=> 3-Hydroxyanthranilate + L-Alanine (R02668, EC 3.7.1.3). Catalysed by kynureninase: AMES_6304.
5) 3-Hydroxyanthranilate <=> 2-Amino-3-carboxymuconate semialdehyde. Reaction R02665. No gene is listed for this step.
6) 2-Amino-3-carboxymuconate semialdehyde <=> Quinolinate. Quinolinate + H2O <=> 2-Amino-3-carboxymuconate semialdehyde (R04293). Non-enzymatic.
7) Quinolinate <=> Nicotinate D-ribonucleotide. Reaction R03348 (nadC), as in step 3 of module M00115.
8) Nicotinate D-ribonucleotide <=> Deamino-NAD+. Reaction R03005 (nadD), as in step 4 of module M00115.
9) Deamino-NAD+ <=> NAD+. Reaction R00257 (AMES_1207), as in step 5 of module M00115.

[Methylcitrate cycle (module M00982, partly present)]
1) Oxaloacetate + Propanoyl-CoA <=> 2-Methylcitrate. Reaction R00931. No gene is listed for this step.
2) 2-Methylcitrate <=> 2-Methyl-trans-aconitate. Reaction R11263. No gene is listed for this step.
3) 2-Methyl-trans-aconitate <=> (Z)-But-2-ene-1,2,3-tricarboxylate. Reaction R11264. No gene is listed for this step.
4) (Z)-But-2-ene-1,2,3-tricarboxylate <=> (2S,3R)-3-Hydroxybutane-1,2,3-tricarboxylate. (2S,3R)-3-Hydroxybutane-1,2,3-tricarboxylate <=> (Z)-But-2-ene-1,2,3-tricarboxylate + H2O (R04425, EC 4.2.1.99). Catalysed by aconitate hydratase A / 2-methylisocitrate dehydratase: acnA.
5) (2S,3R)-3-Hydroxybutane-1,2,3-tricarboxylate <=> Succinate. (2S,3R)-3-Hydroxybutane-1,2,3-tricarboxylate <=> Pyruvate + Succinate (R00409, EC 4.1.3.30). Catalysed by isocitrate/methylisocitrate lyase: aceA.
6) Succinate <=> Fumarate. Reaction R02164 (sdhA, sdhB, sdhC, sdhD), as in step 8 of module M00009.
7) Fumarate <=> (S)-Malate. Reaction R01082 (AMES_2539, fumA, fumB, fumC), as in step 9 of module M00009.
8) (S)-Malate <=> Oxaloacetate. Reaction R00342 (mdh), as in step 10 of module M00009.

[Pyrimidine degradation, uracil => beta-alanine, thymine => 3-aminoisobutanoate (module M00046, partly present)]
1) Uracil <=> 5,6-Dihydrouracil. Reaction R00978 or R00977. No gene is listed for this step.
2) 5,6-Dihydrouracil <=> 3-Ureidopropionate. 5,6-Dihydrouracil + H2O <=> 3-Ureidopropionate (R02269, EC 3.5.2.2). Catalysed by dihydropyrimidinase: AMES_6546.
3) 3-Ureidopropionate <=> beta-Alanine. 3-Ureidopropionate + H2O <=> beta-Alanine + CO2 + Ammonia (R00905, EC 3.5.1.6). Catalysed by beta-ureidopropionase: AMES_6545; beta-ureidopropionase / N-carbamoyl-L-amino-acid hydrolase: AMES_1259, AMES_4714.
4) New starting compound: Thymine <=> (R)-5,6-Dihydrothymine. Reaction R01415 or R11026. No gene is listed for this step.
5) (R)-5,6-Dihydrothymine <=> (R)-3-Ureidoisobutyrate. (R)-5,6-Dihydrothymine + H2O <=> (R)-3-Ureidoisobutyrate (R03055, EC 3.5.2.2). Catalysed by dihydropyrimidinase: AMES_6546.
6) (R)-3-Ureidoisobutyrate <=> (R)-3-Amino-2-methylpropanoate. (R)-3-Ureidoisobutyrate + H2O <=> (R)-3-Amino-2-methylpropanoate + CO2 + Ammonia (R04666, EC 3.5.1.6). Catalysed by beta-ureidopropionase: AMES_6545; beta-ureidopropionase / N-carbamoyl-L-amino-acid hydrolase: AMES_1259, AMES_4714.

[Tyrosine degradation, tyrosine => homogentisate (module M00044, partly present)]
1) L-Tyrosine <=> 3-(4-Hydroxyphenyl)pyruvate. L-Tyrosine + 2-Oxoglutarate <=> 3-(4-Hydroxyphenyl)pyruvate + L-Glutamate (R00734, EC 2.6.1.9). Catalysed by histidinol-phosphate aminotransferase: hisC.
2) 3-(4-Hydroxyphenyl)pyruvate <=> Homogentisate. 3-(4-Hydroxyphenyl)pyruvate + Oxygen <=> Homogentisate + CO2 (R02521, EC 1.13.11.27). Catalysed by 4-hydroxyphenylpyruvate dioxygenase: AMES_7973.
3) Homogentisate <=> 4-Maleylacetoacetate. Homogentisate + Oxygen <=> 4-Maleylacetoacetate (R02519, EC 1.13.11.5). Catalysed by homogentisate 1,2-dioxygenase: hmgA (AMES_0154).
4) 4-Maleylacetoacetate <=> 4-Fumarylacetoacetate. Reaction R03181. No gene is listed for this step.
5) 4-Fumarylacetoacetate <=> Acetoacetate + Fumarate. Acetoacetate + Fumarate <=> 4-Fumarylacetoacetate + H2O (R01364, EC 3.7.1.2). Catalysed by fumarylacetoacetase: AMES_2942.

[Fatty acid biosynthesis, initiation (module M00082, partly present)]
1) Acetyl-CoA <=> Malonyl-CoA. ATP + Acetyl-CoA + HCO3- <=> ADP + Orthophosphate + Malonyl-CoA (R00742, EC 6.4.1.2). Catalysed by acetyl-CoA/propionyl-CoA/long-chain acyl-CoA carboxylase, biotin carboxylase, biotin carboxyl carrier protein: AMES_0931.
2) Malonyl-CoA <=> Malonyl-[acyl-carrier protein]. Malonyl-CoA + Acyl-carrier protein <=> CoA + Malonyl-[acyl-carrier protein] (R01626, EC 2.3.1.39). Catalysed by [acyl-carrier-protein] S-malonyltransferase: fabD (AMES_2085).
3) From the substrate of step 1: Acetyl-CoA <=> Acetyl-[acyl-carrier protein]. Reaction R01624. No gene is listed for this step.
4) Acetyl-[acyl-carrier protein] + Malonyl-[acyl-carrier protein] <=> Acetoacetyl-[acp]. Acetyl-[acyl-carrier protein] + Malonyl-[acyl-carrier protein] <=> Acetoacetyl-[acp] + CO2 + Acyl-carrier protein (R04355, EC 2.3.1.179). Catalysed by 3-oxoacyl-[acyl-carrier-protein] synthase II: fabF (AMES_2082), fabF (AMES_3459), fabF (AMES_3960), fabF (AMES_3996).
Alternative to steps 3-4: Acetyl-CoA + Malonyl-[acyl-carrier protein] <=> Acetoacetyl-[acp]. Acetyl-CoA + Malonyl-[acyl-carrier protein] <=> Acetoacetyl-[acp] + CoA + CO2 (R10707, EC 2.3.1.180). Catalysed by 3-oxoacyl-[acyl-carrier-protein] synthase III: fabH (AMES_0262), fabH (AMES_2084), fabH (AMES_2874), AMES_3590, AMES_3974, fabH (AMES_4019).

[Ketone body biosynthesis, acetyl-CoA => acetoacetate/3-hydroxybutyrate/acetone (module M00088, partly present)]
1) Acetyl-CoA <=> Acetoacetyl-CoA. Reaction R00238 (atoB, fadA), as in step 28 of module M00087.
2) Acetoacetyl-CoA + Acetyl-CoA <=> (S)-3-Hydroxy-3-methylglutaryl-CoA. Reaction R01978. No gene is listed for this step.
3) (S)-3-Hydroxy-3-methylglutaryl-CoA <=> Acetoacetate + Acetyl-CoA. Reaction R01360 (hmgL), as in step 8 of module M00036.
4) Acetoacetate <=> (R)-3-Hydroxybutanoate. (R)-3-Hydroxybutanoate + NAD+ <=> Acetoacetate + NADH + H+ (R01361, EC 1.1.1.30). Catalysed by 3-hydroxybutyrate dehydrogenase: bdh (AMES_5870).
5) From the product of step 3: Acetoacetate <=> Acetone. Acetoacetate <=> Acetone + CO2 (R01366, EC 4.1.1.4). Catalysed by acetoacetate decarboxylase: adc (AMES_6277).

[Ergothioneine biosynthesis, bacteria, histidine => ergothioneine (module M01062, partly present)]
1) L-Glutamate + L-Cysteine <=> gamma-L-Glutamyl-L-cysteine. Reaction R00894 (gshA, ybdK), as in step 1 of module M00118.
2) New starting compound: L-Histidine <=> Hercynine. L-Histidine + 3 S-Adenosyl-L-methionine + H+ <=> Hercynine + 3 S-Adenosyl-L-homocysteine (R01169, EC 2.1.1.44). Catalysed by L-histidine Nalpha-methyltransferase: AMES_4902.
3) gamma-L-Glutamyl-L-cysteine + Hercynine <=> gamma-L-Glutamyl-S-(hercyn-2-yl)-L-cysteine S-oxide. Hercynine + gamma-L-Glutamyl-L-cysteine + Oxygen <=> gamma-L-Glutamyl-S-(hercyn-2-yl)-L-cysteine S-oxide + H2O (R11013, EC 1.14.99.50). Catalysed by gamma-glutamyl hercynylcysteine S-oxide synthase: AMES_4904.
4) gamma-L-Glutamyl-S-(hercyn-2-yl)-L-cysteine S-oxide <=> S-(Hercyn-2-yl)-L-cysteine S-oxide. gamma-L-Glutamyl-S-(hercyn-2-yl)-L-cysteine S-oxide + H2O <=> S-(Hercyn-2-yl)-L-cysteine S-oxide + L-Glutamate (R11021, EC 3.5.1.118). Catalysed by gamma-glutamyl hercynylcysteine S-oxide hydrolase: AMES_4903.
5) S-(Hercyn-2-yl)-L-cysteine S-oxide <=> Ergothioneine. Reaction R11023. No gene is listed for this step.

[Phenylalanine biosynthesis, chorismate => phenylpyruvate => phenylalanine (module M00024, partly present)]
1) Chorismate <=> Prephenate (R01715, EC 5.4.99.5). Catalysed by chorismate mutase: AMES_0794, AMES_1164.
2) Prephenate <=> Phenylpyruvate. Prephenate <=> Phenylpyruvate + H2O + CO2 (R01373, EC 4.2.1.51). Catalysed by prephenate dehydratase: pheA (AMES_0177).
3) Phenylpyruvate <=> L-Phenylalanine. L-Phenylalanine + 2-Oxoglutarate <=> Phenylpyruvate + L-Glutamate (R00694, EC 2.6.1.9). Catalysed by histidinol-phosphate aminotransferase: hisC.

[Polyamine biosynthesis, arginine => agmatine => putrescine => spermidine (module M00133, partly present)]
1) L-Arginine <=> Agmatine. L-Arginine <=> Agmatine + CO2 (R00566, EC 4.1.1.19). Catalysed by arginine decarboxylase: ldcC (AMES_7339); arginine decarboxylase: ldcC (AMES_4251).
2) Agmatine <=> Putrescine. Reaction R01157. No gene is listed for this step.
3) New starting compound: S-Adenosyl-L-methionine <=> S-Adenosylmethioninamine. S-Adenosyl-L-methionine + H+ <=> S-Adenosylmethioninamine + CO2 (R00178, EC 4.1.1.50). Catalysed by S-adenosylmethionine decarboxylase: speD (AMES_5089).
4) S-Adenosylmethioninamine + Putrescine <=> Spermidine. S-Adenosylmethioninamine + Putrescine <=> 5'-Methylthioadenosine + Spermidine (R01920, EC 2.5.1.16). Catalysed by spermidine synthase: speE (AMES_5088).

[ADP-LDmanHep biosynthesis, sedoheptulose-7P => ADP-LDmanHep (module M00064, partly present)]
1) Sedoheptulose 7-phosphate <=> D-glycero-beta-D-manno-Heptose 7-phosphate (R05645, EC 5.3.1.28). Catalysed by D-sedoheptulose 7-phosphate isomerase: gmhA (AMES_3752), gmhA (AMES_3754), gmhA (AMES_4222).
2) D-glycero-beta-D-manno-Heptose 7-phosphate <=> D-glycero-beta-D-manno-Heptose 1,7-bisphosphate. ATP + D-glycero-beta-D-manno-Heptose 7-phosphate <=> ADP + D-glycero-beta-D-manno-Heptose 1,7-bisphosphate (R05646, EC 2.7.1.167). Catalysed by D-beta-D-heptose 7-phosphate kinase / D-beta-D-heptose 1-phosphate adenosyltransferase: AMES_4221.
3) D-glycero-beta-D-manno-Heptose 1,7-bisphosphate <=> D-glycero-beta-D-manno-Heptose 1-phosphate. Reaction R05647. No gene is listed for this step.
4) D-glycero-beta-D-manno-Heptose 1-phosphate <=> ADP-D-glycero-beta-D-manno-heptose. ATP + D-glycero-beta-D-manno-Heptose 1-phosphate <=> Diphosphate + ADP-D-glycero-beta-D-manno-heptose (R05644, EC 2.7.7.70). Catalysed by D-beta-D-heptose 7-phosphate kinase / D-beta-D-heptose 1-phosphate adenosyltransferase: AMES_4221.
5) ADP-D-glycero-beta-D-manno-heptose <=> ADP-L-glycero-beta-D-manno-heptose. Reaction R05176. No gene is listed for this step.

[C1-unit interconversion, prokaryotes (module M00140, partly present)]
1) Tetrahydrofolate <=> 5,10-Methylenetetrahydrofolate. Reaction R00945 (glyA), as in step 4 of module M00975.
2) 5,10-Methylenetetrahydrofolate <=> 5,10-Methenyltetrahydrofolate. 5,10-Methylenetetrahydrofolate + NADP+ <=> 5,10-Methenyltetrahydrofolate + NADPH (R01220, EC 1.5.1.5). Catalysed by methylenetetrahydrofolate dehydrogenase (NADP+) / methenyltetrahydrofolate cyclohydrolase: folD (AMES_0817).
3) 5,10-Methenyltetrahydrofolate <=> 10-Formyltetrahydrofolate. 5,10-Methenyltetrahydrofolate + H2O <=> 10-Formyltetrahydrofolate + H+ (R01655, EC 3.5.4.9). Catalysed by methylenetetrahydrofolate dehydrogenase (NADP+) / methenyltetrahydrofolate cyclohydrolase: folD.
4) 10-Formyltetrahydrofolate <=> Tetrahydrofolate. Reaction R00943. No gene is listed for this step.

[Histidine degradation, histidine => N-formiminoglutamate => glutamate (module M00045, partly present)]
1) L-Histidine <=> Urocanate. L-Histidine <=> Urocanate + Ammonia (R01168, EC 4.3.1.3). Catalysed by histidine ammonia-lyase: hutH (AMES_1257), hutH (AMES_2436).
2) Urocanate <=> 4-Imidazolone-5-propanoate. 4-Imidazolone-5-propanoate <=> Urocanate + H2O (R02914, EC 4.2.1.49). Catalysed by urocanate hydratase: hutU (AMES_1258).
3) 4-Imidazolone-5-propanoate <=> N-Formimino-L-glutamate. 4-Imidazolone-5-propanoate + H2O <=> N-Formimino-L-glutamate (R02288, EC 3.5.2.7). Catalysed by imidazolonepropionase: hutI (AMES_1261).
4) N-Formimino-L-glutamate <=> N-Formyl-L-glutamate. Reaction R02286. No gene is listed for this step.
5) N-Formyl-L-glutamate <=> L-Glutamate. Reaction R00525. No gene is listed for this step.

[Dihydrokalafungin biosynthesis, octaketide => dihydrokalafungin (module M00779, partly present)]
1) Octaketide bicyclic intermediate <=> (S)-Chiral alcohol. Octaketide bicyclic intermediate + NADPH + H+ <=> (S)-Chiral alcohol + NADP+ (R09306, EC 1.1.1.-). Catalysed by ketoreductase RED1: AMES_6278.
2) (S)-Chiral alcohol <=> (S)-Hemiketal (R09307). Catalysed by ketoreductase RED1: AMES_6278.
3) (S)-Hemiketal <=> (S)-DNPA. (S)-Hemiketal <=> (S)-DNPA + H2O (R09308, EC 4.2.1.-). Catalysed by ketoreductase RED1: AMES_6278; dehydratase: AMES_6565.
4) (S)-DNPA <=> 6-Deoxydihydrokalafungin. Reaction R06695. No gene is listed for this step.
5) 6-Deoxydihydrokalafungin => Dihydrokalafungin. Reaction R09314 then R05705 then R06696. No gene is listed for this step.

[Isoleucine biosynthesis, pyruvate => 2-oxobutanoate (module M00535, partly present)]
1) Pyruvate <=> (R)-2-Methylmalate. Reaction R07399. No gene is listed for this step.
2) (R)-2-Methylmalate <=> 2-Methylmaleate. (R)-2-Methylmalate <=> 2-Methylmaleate + H2O (R03896, EC 4.2.1.35). Catalysed by 3-isopropylmalate/(R)-2-methylmalate dehydratase large subunit: leuC; 3-isopropylmalate/(R)-2-methylmalate dehydratase small subunit: leuD.
3) 2-Methylmaleate <=> D-erythro-3-Methylmalate. 2-Methylmaleate + H2O <=> D-erythro-3-Methylmalate (R03898, EC 4.2.1.35). Catalysed by 3-isopropylmalate/(R)-2-methylmalate dehydratase large subunit: leuC; 3-isopropylmalate/(R)-2-methylmalate dehydratase small subunit: leuD.
4) D-erythro-3-Methylmalate <=> 2-Oxobutanoate. 2-Oxobutanoate + CO2 + NADH + H+ <=> D-erythro-3-Methylmalate + NAD+ (R00994, EC 1.1.1.85). Catalysed by 3-isopropylmalate dehydrogenase: leuB.

[dTDP-D-forosamine biosynthesis (module M00802, partly present)]
1) dTDP-4-oxo-6-deoxy-D-glucose <=> dTDP-3,4-dioxo-2,6-dideoxy-D-glucose. dTDP-4-oxo-6-deoxy-D-glucose <=> dTDP-3,4-dioxo-2,6-dideoxy-D-glucose + H2O (R05518, EC 4.2.1.159). Catalysed by dTDP-4-dehydro-6-deoxy-alpha-D-glucopyranose 2,3-dehydratase: AMES_0643, AMES_5337.
2) dTDP-3,4-dioxo-2,6-dideoxy-D-glucose <=> dTDP-4-oxo-2,6-dideoxy-D-glucose. dTDP-3,4-dioxo-2,6-dideoxy-D-glucose + NADPH + H+ <=> dTDP-4-oxo-2,6-dideoxy-D-glucose + NADP+ (R05526, EC 1.1.1.384). Catalysed by dTDP-3,4-didehydro-2,6-dideoxy-alpha-D-glucose 3-reductase: AMES_0640, AMES_5382.
3) dTDP-4-oxo-2,6-dideoxy-D-glucose <=> dTDP-4-oxo-2,3,6-trideoxy-D-glucose. dTDP-4-oxo-2,6-dideoxy-D-glucose + Reduced ferredoxin + H+ <=> dTDP-4-oxo-2,3,6-trideoxy-D-glucose + H2O + Oxidized ferredoxin (R08930, EC 4.2.1.164). Catalysed by dTDP-4-dehydro-2,6-dideoxy-D-glucose 3-dehydratase: AMES_0636, AMES_5355.
4) dTDP-4-oxo-2,3,6-trideoxy-D-glucose <=> dTDP-4-amino-2,3,4,6-tetradeoxy-D-glucose. Reaction R08931. No gene is listed for this step.
5) dTDP-4-amino-2,3,4,6-tetradeoxy-D-glucose <=> dTDP-D-forosamine. Reaction R08932. No gene is listed for this step.

[Hydroxyproline degradation, trans-4-hydroxy-L-proline => 2-oxoglutarate (module M00948, partly present)]
1) Hydroxyproline <=> cis-4-Hydroxy-D-proline. Reaction R03296. No gene is listed for this step.
2) cis-4-Hydroxy-D-proline <=> 1-Pyrroline-4-hydroxy-2-carboxylate. cis-4-Hydroxy-D-proline + Acceptor <=> 1-Pyrroline-4-hydroxy-2-carboxylate + Reduced acceptor (R11428, EC 1.5.99.-). Catalysed by D-hydroxyproline dehydrogenase subunit beta: AMES_3197; D-hydroxyproline dehydrogenase subunit alpha: AMES_3199; D-hydroxyproline dehydrogenase subunit gamma: AMES_3198.
3) 1-Pyrroline-4-hydroxy-2-carboxylate <=> 2,5-Dioxopentanoate. 1-Pyrroline-4-hydroxy-2-carboxylate + H2O <=> 2,5-Dioxopentanoate + Ammonia (R02280, EC 3.5.4.22). Catalysed by 1-pyrroline-4-hydroxy-2-carboxylate deaminase: dapA (AMES_3200).
4) 2,5-Dioxopentanoate <=> 2-Oxoglutarate. 2,5-Dioxopentanoate + NADP+ + H2O <=> 2-Oxoglutarate + NADPH + H+ (R00264, EC 1.2.1.3). Catalysed by aldehyde dehydrogenase (NAD+): AMES_0878, AMES_1392, AMES_3788, AMES_7025, AMES_7101.

[Thiamine salvage pathway, HMP/HET => TMP (module M00899, partly present)]
1) 5-(2-Hydroxyethyl)-4-methylthiazole <=> 4-Methyl-5-(2-phosphooxyethyl)thiazole. Reaction R04448. No gene is listed for this step.
2) New starting compound: 4-Amino-5-hydroxymethyl-2-methylpyrimidine <=> 4-Amino-2-methyl-5-(phosphooxymethyl)pyrimidine. ATP + 4-Amino-5-hydroxymethyl-2-methylpyrimidine <=> ADP + 4-Amino-2-methyl-5-(phosphooxymethyl)pyrimidine (R03471, EC 2.7.1.49). Catalysed by hydroxymethylpyrimidine/phosphomethylpyrimidine kinase: AMES_8441, thiD.
3) 4-Amino-2-methyl-5-(phosphooxymethyl)pyrimidine <=> 4-Amino-5-hydroxymethyl-2-methylpyrimidine diphosphate. Reaction R04509 (AMES_8441, thiD), as in step 7 of module M00895.
4) 4-Amino-5-hydroxymethyl-2-methylpyrimidine diphosphate + 4-Methyl-5-(2-phosphooxyethyl)thiazole <=> Thiamin monophosphate. 4-Amino-5-hydroxymethyl-2-methylpyrimidine diphosphate + 4-Methyl-5-(2-phosphooxyethyl)thiazole <=> Diphosphate + Thiamin monophosphate (R03223, EC 2.5.1.3). Catalysed by thiamine-phosphate pyrophosphorylase: thiE.

[Acylglycerol degradation (module M00098, partly present)]
1) Triacylglycerol <=> 1,2-Diacyl-sn-glycerol. Triacylglycerol + H2O <=> 1,2-Diacyl-sn-glycerol + Fatty acid (R02250, EC 3.1.1.3). Catalysed by triacylglycerol lipase: AMES_1349.
2) 1,2-Diacyl-sn-glycerol <=> 1-Acylglycerol. 1,2-Diacyl-sn-glycerol + H2O <=> 1-Acylglycerol + Fatty acid (R02687, EC 3.1.1.3). Catalysed by triacylglycerol lipase: AMES_1349.
3) 1-Acylglycerol <=> Glycerol. Reaction R01351. No gene is listed for this step.

[Assimilatory nitrate reduction, nitrate => ammonia (module M00531, partly present)]
1) Nitrate <=> Nitrite. Nitrite + Acceptor + H2O <=> Nitrate + Reduced acceptor (R00798, EC 1.7.99.-). Catalysed by assimilatory nitrate reductase electron transfer subunit: nasC (AMES_1115); assimilatory nitrate reductase catalytic subunit: nasA (AMES_1114).
2) Nitrite <=> Ammonia. Ammonia + 3 NAD+ + 2 H2O <=> Nitrite + 3 NADH + 3 H+ (R00787, EC 1.7.1.15). Catalysed by nitrite reductase (NADH) large subunit: nasB (AMES_1117); nitrite reductase (NADH) small subunit: nasD (AMES_1118).

[Toluene degradation, toluene => benzoate (module M00538, partly present)]
1) Toluene <=> Benzyl alcohol. Reaction R02550. No gene is listed for this step.
2) Benzyl alcohol <=> Benzaldehyde. Benzyl alcohol + NAD+ <=> Benzaldehyde + NADH + H+ (R01763, EC 1.1.1.90). Catalysed by aryl-alcohol dehydrogenase: AMES_3235.
3) Benzaldehyde <=> Benzoate. Benzaldehyde + NAD+ + H2O <=> Benzoate + NADH + H+ (R01419, EC 1.2.1.28). Catalysed by benzaldehyde dehydrogenase (NAD): xylC.

[Catechol ortho-cleavage, catechol => 3-oxoadipate (module M00568, partly present)]
1) Catechol <=> cis,cis-Muconate. Reaction R00817. No gene is listed for this step.
2) cis,cis-Muconate <=> (S)-5-Oxo-2,5-dihydrofuran-2-acetate (R06989, EC 5.5.1.1). Catalysed by muconate cycloisomerase: AMES_5011.
3) (S)-5-Oxo-2,5-dihydrofuran-2-acetate <=> 2-Oxo-2,3-dihydrofuran-5-acetate. Reaction R06990. No gene is listed for this step.
4) 2-Oxo-2,3-dihydrofuran-5-acetate <=> 3-Oxoadipate. 2-Oxo-2,3-dihydrofuran-5-acetate + H2O <=> 3-Oxoadipate (R02991, EC 3.1.1.24). Catalysed by 3-oxoadipate enol-lactonase: pcaD (AMES_1848), pcaD (AMES_7151), pcaD (AMES_7153).

[Neocarzinostatin naphthoate moiety biosynthesis, malonyl-CoA => 2-hydroxy-5-methyl-1-naphthoate => 2-hydroxy-7-methoxy-5-methyl-1-naphthoyl-CoA (module M00830, partly present)]
1) Malonyl-CoA <=> 2-Hydroxy-5-methyl-1-naphthoate. Reaction R11125. No gene is listed for this step.
2) 2-Hydroxy-5-methyl-1-naphthoate <=> 2,7-Dihydroxy-5-methyl-1-naphthoate. 2-Hydroxy-5-methyl-1-naphthoate + 2 Reduced ferredoxin + 2 H+ + Oxygen <=> 2,7-Dihydroxy-5-methyl-1-naphthoate + 2 Oxidized ferredoxin + H2O (R10796, EC 1.14.15.31). Catalysed by 2-hydroxy-5-methyl-1-naphthoate 7-hydroxylase: AMES_7228.
3) 2,7-Dihydroxy-5-methyl-1-naphthoate <=> 2-Hydroxy-7-methoxy-5-methyl-1-naphthoate. S-Adenosyl-L-methionine + 2,7-Dihydroxy-5-methyl-1-naphthoate <=> S-Adenosyl-L-homocysteine + 2-Hydroxy-7-methoxy-5-methyl-1-naphthoate (R10963, EC 2.1.1.303). Catalysed by 2,7-dihydroxy-5-methyl-1-naphthoate 7-O-methyltransferase: AMES_3195.
4) 2-Hydroxy-7-methoxy-5-methyl-1-naphthoate <=> 2-Hydroxy-7-methoxy-5-methyl-1-naphthoyl-CoA. Reaction R10771. No gene is listed for this step.

[Further reactions]
Acetoacetyl-[acp] <=> (3R)-3-Hydroxybutanoyl-[acyl-carrier protein]. (3R)-3-Hydroxybutanoyl-[acyl-carrier protein] + NADP+ <=> Acetoacetyl-[acp] + NADPH + H+ (R04533, EC 1.1.1.100). Catalysed by 3-oxoacyl-[acyl-carrier protein] reductase: fabG (AMES_0207), fabG (AMES_1326), AMES_1427, fabG (AMES_2332), fabG (AMES_2974), fabG (AMES_3109), fabG (AMES_3344), AMES_3432, fabG (AMES_3770), fabG (AMES_3994), AMES_5361, AMES_5365, AMES_5570, fabG (AMES_5629), AMES_7351, fabG (AMES_9096), fabG (AMES_9189).
Butyryl-[acp] + Malonyl-[acyl-carrier protein] <=> 3-Oxohexanoyl-[acp]. Butyryl-[acp] + Malonyl-[acyl-carrier protein] <=> 3-Oxohexanoyl-[acp] + CO2 + Acyl-carrier protein (R04952, EC 2.3.1.179). Catalysed by 3-oxoacyl-[acyl-carrier-protein] synthase II: fabF.
3-Oxohexanoyl-[acp] <=> (3R)-3-Hydroxyhexanoyl-[acyl-carrier protein]. (3R)-3-Hydroxyhexanoyl-[acyl-carrier protein] + NADP+ <=> 3-Oxohexanoyl-[acp] + NADPH + H+ (R04953, EC 1.1.1.100). Catalysed by 3-oxoacyl-[acyl-carrier protein] reductase: fabG, AMES_1427, AMES_3432, AMES_5361, AMES_5365, AMES_5570, AMES_7351.
Hexanoyl-[acp] + Malonyl-[acyl-carrier protein] <=> 3-Oxooctanoyl-[acp]. Hexanoyl-[acp] + Malonyl-[acyl-carrier protein] <=> 3-Oxooctanoyl-[acp] + CO2 + Acyl-carrier protein (R04957, EC 2.3.1.179). Catalysed by 3-oxoacyl-[acyl-carrier-protein] synthase II: fabF.
3-Oxooctanoyl-[acp] <=> (3R)-3-Hydroxyoctanoyl-[acyl-carrier protein]. (3R)-3-Hydroxyoctanoyl-[acyl-carrier protein] + NADP+ <=> 3-Oxooctanoyl-[acp] + NADPH + H+ (R04536, EC 1.1.1.100). Catalysed by 3-oxoacyl-[acyl-carrier protein] reductase: fabG, AMES_1427, AMES_3432, AMES_5361, AMES_5365, AMES_5570, AMES_7351.
Octanoyl-[acp] + Malonyl-[acyl-carrier protein] <=> 3-Oxodecanoyl-[acp]. Octanoyl-[acp] + Malonyl-[acyl-carrier protein] <=> 3-Oxodecanoyl-[acp] + CO2 + Acyl-carrier protein (R04960, EC 2.3.1.179). Catalysed by 3-oxoacyl-[acyl-carrier-protein] synthase II: fabF.
3-Oxodecanoyl-[acp] <=> (3R)-3-Hydroxydecanoyl-[acyl-carrier protein]. (3R)-3-Hydroxydecanoyl-[acyl-carrier protein] + NADP+ <=> 3-Oxodecanoyl-[acp] + NADPH (R04534, EC 1.1.1.100). Catalysed by 3-oxoacyl-[acyl-carrier protein] reductase: fabG, AMES_1427, AMES_3432, AMES_5361, AMES_5365, AMES_5570, AMES_7351.
Decanoyl-[acp] + Malonyl-[acyl-carrier protein] <=> 3-Oxododecanoyl-[acp]. Decanoyl-[acp] + Malonyl-[acyl-carrier protein] <=> 3-Oxododecanoyl-[acp] + CO2 + Acyl-carrier protein (R04963, EC 2.3.1.179). Catalysed by 3-oxoacyl-[acyl-carrier-protein] synthase II: fabF.
3-Oxododecanoyl-[acp] <=> (3R)-3-Hydroxydodecanoyl-[acyl-carrier protein]. (3R)-3-Hydroxydodecanoyl-[acyl-carrier protein] + NADP+ <=> 3-Oxododecanoyl-[acp] + NADPH + H+ (R04964, EC 1.1.1.100). Catalysed by 3-oxoacyl-[acyl-carrier protein] reductase: fabG, AMES_1427, AMES_3432, AMES_5361, AMES_5365, AMES_5570, AMES_7351.
Dodecanoyl-[acyl-carrier protein] + Malonyl-[acyl-carrier protein] <=> 3-Oxotetradecanoyl-[acp]. Dodecanoyl-[acyl-carrier protein] + Malonyl-[acyl-carrier protein] <=> 3-Oxotetradecanoyl-[acp] + CO2 + Acyl-carrier protein (R04726, EC 2.3.1.179). Catalysed by 3-oxoacyl-[acyl-carrier-protein] synthase II: fabF.
3-Oxotetradecanoyl-[acp] <=> (3R)-3-Hydroxytetradecanoyl-[acyl-carrier protein]. (3R)-3-Hydroxytetradecanoyl-[acyl-carrier protein] + NADP+ <=> 3-Oxotetradecanoyl-[acp] + NADPH + H+ (R04566, EC 1.1.1.100). Catalysed by 3-oxoacyl-[acyl-carrier protein] reductase: fabG, AMES_1427, AMES_3432, AMES_5361, AMES_5365, AMES_5570, AMES_7351.
Tetradecanoyl-[acp] + Malonyl-[acyl-carrier protein] <=> 3-Oxohexadecanoyl-[acp]. Tetradecanoyl-[acp] + Malonyl-[acyl-carrier protein] <=> 3-Oxohexadecanoyl-[acp] + CO2 + Acyl-carrier protein (R04968, EC 2.3.1.179). Catalysed by 3-oxoacyl-[acyl-carrier-protein] synthase II: fabF.
3-Oxohexadecanoyl-[acp] <=> (3R)-3-Hydroxypalmitoyl-[acyl-carrier protein]. (3R)-3-Hydroxypalmitoyl-[acyl-carrier protein] + NADP+ <=> 3-Oxohexadecanoyl-[acp] + NADPH + H+ (R04543, EC 1.1.1.100). Catalysed by 3-oxoacyl-[acyl-carrier protein] reductase: fabG, AMES_1427, AMES_3432, AMES_5361, AMES_5365, AMES_5570, AMES_7351.
(25R)-3alpha,7alpha,12alpha-Trihydroxy-5beta-cholestan-26-oyl-CoA <=> (25S)-3alpha,7alpha,12alpha-Trihydroxy-5beta-cholestan-26-oyl-CoA (R08734, EC 5.1.99.4). Catalysed by alpha-methylacyl-CoA racemase: mcr (AMES_2452), mcr (AMES_3790), mcr (AMES_7082).
(25R)-3alpha,7alpha-Dihydroxy-5beta-cholestanoyl-CoA <=> (25S)-3alpha,7alpha-Dihydroxy-5beta-cholestanoyl-CoA (R08739, EC 5.1.99.4). Catalysed by alpha-methylacyl-CoA racemase: mcr.
3-Oxopropanoate <=> 3-Hydroxypropanoate. 3-Hydroxypropanoate + NADP+ <=> 3-Oxopropanoate + NADPH + H+ (R09289, EC 1.1.1.-). Catalysed by 3-hydroxypropanoate dehydrogenase: AMES_5265; 3-hydroxy acid dehydrogenase / malonic semialdehyde reductase: AMES_6795.
3-Hydroxypropionyl-CoA <=> Propenoyl-CoA. 3-Hydroxypropionyl-CoA <=> Propenoyl-CoA + H2O (R03045, EC 4.2.1.17). Catalysed by enoyl-CoA hydratase: paaG; 3-hydroxyacyl-CoA dehydrogenase / enoyl-CoA hydratase / 3-hydroxybutyryl-CoA epimerase: fadB.
(3S)-Citramalyl-CoA <=> Acetyl-CoA + Pyruvate (R00237, EC 4.1.3.25). Catalysed by malyl-CoA/(S)-citramalyl-CoA lyase: citE.
Malonyl-CoA <=> 3,5,7,9,11,13,15-Heptaoxo-hexadecanoyl-[acp]. 8 Malonyl-CoA + Acyl-carrier protein <=> 3,5,7,9,11,13,15-Heptaoxo-hexadecanoyl-[acp] + 8 CO2 + 8 CoA (R09258, EC 2.3.1.-). Catalysed by minimal PKS ketosynthase (KS/KS alpha): fabF (AMES_5370); minimal PKS chain-length factor (CLF/KS beta): fabF (AMES_5369); minimal PKS acyl carrier protein: actI (AMES_5368).
3,5,7,9,11,13,15-Heptaoxo-hexadecanoyl-[acp] <=> 7,9,12-Octaketide intermediate 1 (R09259). Catalysed by minimal PKS ketosynthase (KS/KS alpha): fabF; minimal PKS chain-length factor (CLF/KS beta): fabF; minimal PKS acyl carrier protein: actI.
7,9,12-Octaketide intermediate 3 <=> Octaketide bicyclic intermediate. 7,9,12-Octaketide intermediate 3 <=> Octaketide bicyclic intermediate + H2O (R09305, EC 4.-.-.-). Catalysed by cyclase: AMES_0395, AMES_1359.
Malonamoyl-[acyl-carrier protein] + Malonyl-CoA <=> 18-Carbamoyl-3,5,7,9,11,13,15,17-octaoxooctadecanoyl-[acp]. Malonamoyl-[acyl-carrier protein] + 8 Malonyl-CoA <=> 18-Carbamoyl-3,5,7,9,11,13,15,17-octaoxooctadecanoyl-[acp] + 8 CO2 + 8 CoA (R11516, EC 2.3.1.260). Catalysed by minimal PKS ketosynthase (KS/KS alpha): fabF; minimal PKS chain-length factor (CLF/KS beta): fabF; minimal PKS acyl carrier protein: actI.
Malonyl-CoA <=> 3,5,7,9,11,13,15,17,19-Nonaoxo-eicosanoyl-[acp]. 10 Malonyl-CoA + Acyl-carrier protein <=> 3,5,7,9,11,13,15,17,19-Nonaoxo-eicosanoyl-[acp] + 10 CO2 + 10 CoA (R06643, EC 2.3.1.235, 2.3.1.-). Catalysed by minimal PKS ketosynthase (KS/KS alpha): fabF; minimal PKS chain-length factor (CLF/KS beta): fabF; minimal PKS acyl carrier protein: actI.
